Transport, mitochondrial in Saccharomyces cerevisiae
Subsystem of Lahtvee2016 - Automatically generated model for S. cerevisiae - temp33_2 (BioModels MODEL1511100023), a genome-scale metabolic model of Saccharomyces cerevisiae. It holds 43 reactions.

- ADP [cytosol] + ATP [mitochondria] + phosphate [cytosol] + H(+) [cytosol] + H2O [mitochondria] => ADP [mitochondria] + ATP [cytosol] + phosphate [mitochondria] + H(+) [mitochondria] + H2O [cytosol]. ADP,ATP carrier protein 1, no gene assigned.
- carnitinium [mitochondria] + O-acetylcarnitine [cytosol] => carnitinium [cytosol] + O-acetylcarnitine [mitochondria]. Mitochondrial carnitine carrier, no gene assigned.
- malate [cytosol] + phosphate [mitochondria] <=> malate [mitochondria] + phosphate [cytosol]. Mitochondrial dicarboxylate transporter, no gene assigned.
- malate [cytosol] + citrate [mitochondria] <=> malate [mitochondria] + citrate [cytosol]. Tricarboxylate transport protein, no gene assigned.
- succinate [mitochondria] + malate [cytosol] <=> succinate [cytosol] + malate [mitochondria]. Mitochondrial dicarboxylate transporter, no gene assigned.
- succinate [cytosol] + phosphate [mitochondria] <=> succinate [mitochondria] + phosphate [cytosol]. Mitochondrial dicarboxylate transporter, no gene assigned.
- fumarate [mitochondria] + succinate [cytosol] => fumarate [cytosol] + succinate [mitochondria]. Succinate/fumarate mitochondrial transporter, no gene assigned.
- FADH2 [mitochondria] + fumarate [cytosol] => FAD [mitochondria] + succinate [cytosol]. Fumarate reductase (EC 1.3.1.6), no gene assigned.
- isocitrate [mitochondria] + citrate [cytosol] <=> isocitrate [cytosol] + citrate [mitochondria]. Tricarboxylate transport protein, no gene assigned.
- phosphate [cytosol] + H(+) [cytosol] <=> phosphate [mitochondria] + H(+) [mitochondria]. Mitochondrial phosphate carrier protein, no gene assigned.
- oxaloacetate [cytosol] + H(+) [cytosol] => oxaloacetate [mitochondria] + H(+) [mitochondria]. Mitochondrial oxaloacetate transport protein, no gene assigned.
- L-ornithine [cytosol] + H(+) [mitochondria] <=> L-ornithine [mitochondria] + H(+) [cytosol]. Mitochondrial ornithine carrier protein, no gene assigned.
- O2 [cytosol] <=> O2 [mitochondria]. Transport of O2, mitochondrial, no gene assigned.
- CO2 [cytosol] <=> CO2 [mitochondria]. Transport of CO2, mitochondrial, no gene assigned.
- ethanol [cytosol] <=> ethanol [mitochondria]. Transport of ethanol, mitochondrial, no gene assigned.
- NH3 [cytosol] <=> NH3 [mitochondria]. Transport of NH3, mitochondrial, no gene assigned.
- tetrahydrofolate [mitochondria] <=> tetrahydrofolate [cytosol]. Transport of tetrahydrofolate, mitochondrial, no gene assigned.
- 5,10-methylenetetrahydrofolate [mitochondria] <=> 5,10-methylenetetrahydrofolate [cytosol]. Transport of 5,10-methylenetetrahydrofolate, mitochondrial, no gene assigned.
- L-serine [mitochondria] <=> L-serine [cytosol]. Transport of L-serine, mitochondrial, no gene assigned.
- glycine [mitochondria] <=> glycine [cytosol]. Transport of glycine, mitochondrial, no gene assigned.
- L-proline [mitochondria] <=> L-proline [cytosol]. Transport of L-proline, mitochondrial, no gene assigned.
- acetate [mitochondria] <=> acetate [cytosol]. Transport of acetate, mitochondrial, no gene assigned.
- O-acetylcarnitine [cytosol] => O-acetylcarnitine [mitochondria]. Transport of O-acetylcarnitine, mitochondrial, no gene assigned.
- carnitinium [mitochondria] => carnitinium [cytosol]. Transport of carnitine, mitochondrial, no gene assigned.
- L-threonine [mitochondria] <=> L-threonine [cytosol]. Transport of L-threonine, mitochondrial, no gene assigned.
- 2-oxoadipate [mitochondria] => 2-oxoadipate [cytosol]. Transport of 2-oxoadipate, mitochondrial, no gene assigned.
- 2-isopropylmalate [cytosol] <=> 2-isopropylmalate [mitochondria]. Transport of 2-isopropylmalate, mitochondrial, no gene assigned.
- (R)-lactate [cytosol] + H(+) [cytosol] <=> (R)-lactate [mitochondria] + H(+) [mitochondria]. Transport of (R)-lactate, mitochondrial, no gene assigned.
- pyruvate [cytosol] + H(+) [cytosol] <=> pyruvate [mitochondria] + H(+) [mitochondria]. Transport of pyruvate, mitochondrial, no gene assigned.
- (R)-3-methyl-2-oxobutanoate [cytosol] <=> (R)-3-methyl-2-oxobutanoate [mitochondria]. Transport of (R)-2-oxoisovalerate, mitochondrial, no gene assigned.
- (R)-3-methyl-2-oxobutanoate [cytosol] <=> (R)-3-methyl-2-oxobutanoate [mitochondria]. Transport of 3-methyl-2-oxobutanoate, mitochondrial, no gene assigned.
- 3-methyl-2-oxopentanoate [cytosol] <=> 3-methyl-2-oxopentanoate [mitochondria]. Transport of 3-methyl-2-oxopentanoate, mitochondrial, no gene assigned.
- dihydrofolate [cytosol] <=> dihydrofolate [mitochondria]. Transport of dihydrofolate, mitochondrial, no gene assigned.
- acetyl-[acp] [cytosol] <=> acetyl-[acp] [mitochondria]. Acyl-[acyl-carrier-protein] transporter, mitochondrial, no gene assigned.
- butyryl-[acp] [cytosol] <=> butyryl-[acp] [mitochondria]. Acyl-[acyl-carrier-protein] transporter, mitochondrial, no gene assigned.
- hexanoyl-[acp] [cytosol] <=> hexanoyl-[acp] [mitochondria]. Acyl-[acyl-carrier-protein] transporter, mitochondrial, no gene assigned.
- octanoyl-[acp] [cytosol] <=> octanoyl-[acp] [mitochondria]. Acyl-[acyl-carrier-protein] transporter, mitochondrial, no gene assigned.
- decanoyl-[acp] [cytosol] <=> decanoyl-[acp] [mitochondria]. Acyl-[acyl-carrier-protein] transporter, mitochondrial, no gene assigned.
- dodecanoyl-[acp] [cytosol] <=> dodecanoyl-[acp] [mitochondria]. Acyl-[acyl-carrier-protein] transporter, mitochondrial, no gene assigned.
- tetradecanoyl-[acp] [cytosol] <=> tetradecanoyl-[acp] [mitochondria]. Acyl-[acyl-carrier-protein] transporter, mitochondrial, no gene assigned.
- hexadecanoyl-[acp] [cytosol] <=> hexadecanoyl-[acp] [mitochondria]. Acyl-[acyl-carrier-protein] transporter, mitochondrial, no gene assigned.
- stearoyl-[acp] [mitochondria] <=> stearoyl-[acp] [cytosol]. Acyl-[acyl-carrier-protein] transporter, mitochondrial, no gene assigned.
- H2O [mitochondria] <=> H2O [cytosol]. Transport of H2O, mitochondrial, no gene assigned.